Tyrosine, Tryptophan, and Phenylalanine Metabolism in an organism or community that the file does not name
Subsystem of target_model_Cluster30_nrps (kaist-sbml/gem), a genome-scale metabolic model of an organism or community that the file does not name. It holds 28 reactions and 31 genes.

- D-Erythrose 4-phosphate + H2O + Phosphoenolpyruvate => Phosphate + 2-Dehydro-3-deoxy-D-arabino-heptonate 7-phosphate in the cytoplasm. 3-deoxy-D-arabino-heptulosonate 7-phosphate synthetase (EC 2.5.1.54), encoded by SAP1_RS31420.
- 2-Dehydro-3-deoxy-D-arabino-heptonate 7-phosphate => 3-Dehydroquinate + Phosphate in the cytoplasm. 3-dehydroquinate synthase (EC 4.2.3.4), encoded by SAP1_RS35330.
- 3-Dehydroquinate => 3-Dehydroshikimate + H2O in the cytoplasm. 3-dehydroquinate dehydratase, irreversible (EC 4.2.1.10), encoded by SAP1_RS32400.
- NADPH + 3-Dehydroshikimate + H+ <=> Shikimate + NADP+ in the cytoplasm. shikimate dehydrogenase (EC 1.1.1.25, 1.1.1.282), encoded by SAP1_RS35315.
- Shikimate + ATP => H+ + Shikimate 5-phosphate + ADP in the cytoplasm. shikimate kinase (EC 2.7.1.71), encoded by SAP1_RS35325.
- Shikimate 5-phosphate + Phosphoenolpyruvate <=> 5-O-(1-Carboxyvinyl)-3-phosphoshikimate + Phosphate in the cytoplasm. 3-phosphoshikimate 1-carboxyvinyltransferase (EC 2.5.1.19), encoded by SAP1_RS15845.
- 5-O-(1-Carboxyvinyl)-3-phosphoshikimate => Phosphate + chorismate in the cytoplasm. chorismate synthase (EC 4.2.3.5), encoded by SAP1_RS35320.
- L-Glutamine + chorismate => Pyruvate + H+ + Anthranilate + L-Glutamate in the cytoplasm. anthranilate synthase (EC 4.1.3.27), encoded by (SAP1_RS22490 and SAP1_RS06405 and SAP1_RS31860 and SAP1_RS35055 and SAP1_RS06405) or SAP1_RS31860 or SAP1_RS35055 or SAP1_RS06405.
- Anthranilate + 5-Phospho-alpha-D-ribose 1-diphosphate => Diphosphate + N-(5-Phospho-D-ribosyl)anthranilate in the cytoplasm. anthranilate phosphoribosyltransferase (EC 2.4.2.18), encoded by SAP1_RS31270.
- N-(5-Phospho-D-ribosyl)anthranilate => 1-(2-Carboxyphenylamino)-1-deoxy-D-ribulose 5-phosphate in the cytoplasm. phosphoribosylanthranilate isomerase (irreversible) (EC 5.3.1.24), encoded by SAP1_RS31795.
- H+ + 1-(2-Carboxyphenylamino)-1-deoxy-D-ribulose 5-phosphate => H2O + C'-(3-Indolyl)-glycerol 3-phosphate + CO2 in the cytoplasm. indole-3-glycerol-phosphate synthase (EC 4.1.1.48), encoded by SAP1_RS31880.
- L-Serine + C'-(3-Indolyl)-glycerol 3-phosphate => Glyceraldehyde 3-phosphate + L-Tryptophan + H2O in the cytoplasm. tryptophan synthase (indoleglycerol phosphate) (EC 4.2.1.20), encoded by SAP1_RS31895 and SAP1_RS31890.
- L-Tryptophan + O2 => L-Formylkynurenine in the cytoplasm. L-Tryptophan:oxygen 2,3-oxidoreductase (decyclizing) (EC 1.13.11.11, 1.13.11.52), encoded by SAP1_RS23460.
- L-Formylkynurenine + H2O => L-Kynurenine + Formate + H+ in the cytoplasm. N-Formyl-L-kynurenine amidohydrolase (EC 3.5.1.9), encoded by SAP1_RS23485.
- L-Kynurenine + H2O => Anthranilate + L-Alanine + H+ in the cytoplasm. kynureninase (EC 3.7.1.3), encoded by SAP1_RS23465.
- H2O + L-Formylkynurenine => H+ + L-Alanine + N-Formylanthranilate in the cytoplasm. L-Formylkynurenine hydrolase (EC 3.7.1.3), encoded by SAP1_RS23465.
- N-Formylanthranilate + H2O => Formate + Anthranilate + H+ in the cytoplasm. N-Formylanthranilate amidohydrolase, encoded by SAP1_RS23485.
- C'-(3-Indolyl)-glycerol 3-phosphate => Glyceraldehyde 3-phosphate + Indole in the cytoplasm. tryptophan synthase (indoleglycerol phosphate) (EC 4.1.2.8, 4.2.1.20), encoded by SAP1_RS31895 and SAP1_RS31890.
- L-Serine + Indole => H2O + L-Tryptophan in the cytoplasm. tryptophan synthase (indole) (EC 4.2.1.122, 4.2.1.20), encoded by SAP1_RS31895 and SAP1_RS31890.
- 2-Oxoglutarate + L-Phenylalanine <=> Phenylpyruvate + L-Glutamate in the cytoplasm. phenylalanine transaminase (EC 2.6.1.1, 2.6.1.5, 2.6.1.57), encoded by SAP1_RS33020 or SAP1_RS07370 or SAP1_RS22110 or SAP1_RS31775 or SAP1_RS23410 or SAP1_RS25410.
- 2-Oxoglutarate + L-Tyrosine <=> L-Glutamate + 3-(4-Hydroxyphenyl)pyruvate in the cytoplasm. tyrosine transaminase (EC 2.6.1.1, 2.6.1.5, 2.6.1.57), encoded by SAP1_RS33020 or SAP1_RS07370 or SAP1_RS22110 or SAP1_RS31775 or SAP1_RS23410 or SAP1_RS25410.
- 3-(4-Hydroxyphenyl)pyruvate + O2 => CO2 + Homogentisate in the cytoplasm. 4-Hydroxyphenylpyruvate:oxygen oxidoreductase (EC 1.13.11.27), encoded by SAP1_RS26640.
- Homogentisate + O2 => H+ + 4-Maleylacetoacetate in the cytoplasm. Homogentisate:oxygen 1,2-oxidoreductase (decyclizing) (EC 1.13.11.5), encoded by SAP1_RS33940.
- chorismate => Prephenate in the cytoplasm. chorismate mutase (EC 5.4.99.5), encoded by SAP1_RS32050.
- NAD+ + Prephenate => CO2 + NADH + 3-(4-Hydroxyphenyl)pyruvate in the cytoplasm. prephenate dehydrogenase (EC 1.3.1.12), encoded by SAP1_RS33620.
- H+ + Prephenate => H2O + Phenylpyruvate + CO2 in the cytoplasm. prephenate dehydratase (EC 4.2.1.51, 4.2.1.91), encoded by SAP1_RS22015.
- 4-Fumarylacetoacetate + H2O => H+ + Fumarate + Acetoacetate in the cytoplasm. fumarylacetoacetase (EC 3.7.1.2), encoded by SAP1_RS25150.
- 3-Hydroxy-L-kynurenine + H2O => L-Alanine + 3-Hydroxyanthranilate in the cytoplasm. 3-Hydroxy-L-kynurenine hydrolase (EC 3.7.1.3), encoded by SAP1_RS23465.

Genes: SAP1_RS26640, SAP1_RS31270, SAP1_RS22490, SAP1_RS06405, SAP1_RS31860, SAP1_RS35055, SAP1_RS32050, SAP1_RS35320, SAP1_RS31420, SAP1_RS35330, SAP1_RS32400, SAP1_RS23485, SAP1_RS25150, SAP1_RS33940, SAP1_RS23465, SAP1_RS31880, SAP1_RS33020, SAP1_RS07370, SAP1_RS22110, SAP1_RS31775, SAP1_RS23410, SAP1_RS25410, SAP1_RS33620, SAP1_RS22015, SAP1_RS31795, SAP1_RS15845, SAP1_RS35315, SAP1_RS35325, SAP1_RS23460, SAP1_RS31895, SAP1_RS31890